Pathway: Biosynthesis of secondary metabolites - Candidatus Rickettsia kotlanii
KEGG pathway rkt01110
Organism: Candidatus Rickettsia kotlanii (Prokaryotes > Bacteria > Alphaproteobacteria > Rickettsia)
Projected from a reference pathway through KEGG orthologs, so not all of it need apply to this organism.
Only part of this genome's gene assignments is listed here.
Class: Pathway map

[Lysine biosynthesis, DAP aminotransferase pathway, aspartate => lysine (module M00527, partly present)]
Step 1: L-Aspartate <=> 4-Phospho-L-aspartate. ATP + L-Aspartate <=> ADP + 4-Phospho-L-aspartate (R00480, EC 2.7.2.4). Catalysed by aspartate kinase: lysC (FLA4_02160).
Step 2: 4-Phospho-L-aspartate <=> L-Aspartate 4-semialdehyde. L-Aspartate 4-semialdehyde + Orthophosphate + NADP+ <=> 4-Phospho-L-aspartate + NADPH + H+ (R02291, EC 1.2.1.11). Catalysed by aspartate-semialdehyde dehydrogenase: asd (FLA4_08230).
Step 3: L-Aspartate 4-semialdehyde <=> (2S,4S)-4-Hydroxy-2,3,4,5-tetrahydrodipicolinate. L-Aspartate 4-semialdehyde + Pyruvate <=> (2S,4S)-4-Hydroxy-2,3,4,5-tetrahydrodipicolinate + H2O (R10147, EC 4.3.3.7). Catalysed by 4-hydroxy-tetrahydrodipicolinate synthase: dapA (FLA4_09880).
Step 4: (2S,4S)-4-Hydroxy-2,3,4,5-tetrahydrodipicolinate <=> 2,3,4,5-Tetrahydrodipicolinate. 2,3,4,5-Tetrahydrodipicolinate + NAD+ + H2O <=> (2S,4S)-4-Hydroxy-2,3,4,5-tetrahydrodipicolinate + NADH + H+ (R04198, EC 1.17.1.8). Catalysed by 4-hydroxy-tetrahydrodipicolinate reductase: dapB (FLA4_06020). Alternatively: 2,3,4,5-Tetrahydrodipicolinate + NADP+ + H2O <=> (2S,4S)-4-Hydroxy-2,3,4,5-tetrahydrodipicolinate + NADPH + H+ (R04199, EC 1.17.1.8). Catalysed by 4-hydroxy-tetrahydrodipicolinate reductase: dapB.
Step 5: 2,3,4,5-Tetrahydrodipicolinate <=> LL-2,6-Diaminoheptanedioate. Reaction R07613.
Step 6: LL-2,6-Diaminoheptanedioate <=> meso-2,6-Diaminoheptanedioate (R02735, EC 5.1.1.7). Catalysed by diaminopimelate epimerase: dapF (FLA4_09720).
Step 7: meso-2,6-Diaminoheptanedioate <=> L-Lysine. Reaction R00451.

[Ubiquinone biosynthesis, prokaryotes, chorismate (+ polyprenyl-PP) => ubiquinol (module M00117, partly present)]
Step 1: Chorismate <=> 4-Hydroxybenzoate. Reaction R01302.
Step 2: 4-Hydroxybenzoate + all-trans-Polyprenyl diphosphate <=> 4-Hydroxy-3-polyprenylbenzoate. all-trans-Polyprenyl diphosphate + 4-Hydroxybenzoate <=> 4-Hydroxy-3-polyprenylbenzoate + Diphosphate (R05000, EC 2.5.1.39). Catalysed by 4-hydroxybenzoate polyprenyltransferase: ubiA (FLA4_01230).
Step 3: 4-Hydroxy-3-polyprenylbenzoate <=> 2-Polyprenylphenol. 2-Polyprenylphenol + CO2 <=> 4-Hydroxy-3-polyprenylbenzoate (R04985, EC 4.1.1.98). Catalysed by flavin prenyltransferase: ubiX (FLA4_11480).
Step 4: 2-Polyprenylphenol <=> 2-Polyprenyl-6-hydroxyphenol. Reaction R08768.
Step 5: 2-Polyprenyl-6-hydroxyphenol <=> 2-Polyprenyl-6-methoxyphenol. 2-Polyprenyl-6-hydroxyphenol + S-Adenosyl-L-methionine <=> 2-Polyprenyl-6-methoxyphenol + S-Adenosyl-L-homocysteine (R08769, EC 2.1.1.222). Catalysed by 2-polyprenyl-6-hydroxyphenyl methylase / 3-demethylubiquinone-9 3-methyltransferase: ubiG (FLA4_00380).
Step 6: 2-Polyprenyl-6-methoxyphenol <=> 2-Methoxy-6-all-trans-polyprenyl-1,4-benzoquinol. 2-Polyprenyl-6-methoxyphenol + Oxygen <=> 2-Methoxy-6-all-trans-polyprenyl-1,4-benzoquinol + H2O (R12658, EC 1.14.13.-). Catalysed by 2-octaprenyl-6-methoxyphenol hydroxylase: FLA4_11860.
Step 7: 2-Methoxy-6-all-trans-polyprenyl-1,4-benzoquinol <=> 5-Methoxy-2-methyl-3-(all-trans-polyprenyl)benzene-1,4-diol. S-Adenosyl-L-methionine + 2-Methoxy-6-all-trans-polyprenyl-1,4-benzoquinol <=> S-Adenosyl-L-homocysteine + 5-Methoxy-2-methyl-3-(all-trans-polyprenyl)benzene-1,4-diol (R09737, EC 2.1.1.201). Catalysed by demethylmenaquinone methyltransferase / 2-methoxy-6-polyprenyl-1,4-benzoquinol methylase: ubiE (FLA4_01090).
Step 8: 5-Methoxy-2-methyl-3-(all-trans-polyprenyl)benzene-1,4-diol <=> 3-Demethylubiquinol. Reaction R12067.
Step 9: 3-Demethylubiquinol <=> Ubiquinol. S-Adenosyl-L-methionine + 3-Demethylubiquinol <=> S-Adenosyl-L-homocysteine + Ubiquinol (R12657, EC 2.1.1.64). Catalysed by 2-polyprenyl-6-hydroxyphenyl methylase / 3-demethylubiquinone-9 3-methyltransferase: ubiG.

[Heme biosynthesis, plants and bacteria, glutamate => heme (module M00121, partly present)]
Step 1: L-Glutamate <=> L-Glutamyl-tRNA(Glu). tRNA(Glu) + L-Glutamate + ATP <=> L-Glutamyl-tRNA(Glu) + Diphosphate + AMP (R05578, EC 6.1.1.17). Catalysed by glutamyl-tRNA synthetase: gltX2 (FLA4_00390), gltX1 (FLA4_08430).
Step 2: L-Glutamyl-tRNA(Glu) <=> (S)-4-Amino-5-oxopentanoate. Reaction R04109.
Step 3: (S)-4-Amino-5-oxopentanoate <=> 5-Aminolevulinate. Reaction R02272.
Step 4: 5-Aminolevulinate <=> Porphobilinogen. Reaction R00036.
Step 5: Porphobilinogen <=> Hydroxymethylbilane. 4 Porphobilinogen + H2O <=> Hydroxymethylbilane + 4 Ammonia (R00084, EC 2.5.1.61). Catalysed by hydroxymethylbilane synthase: hemC (FLA4_11130).
Step 6: Hydroxymethylbilane <=> Uroporphyrinogen III. Reaction R03165.
Step 7: Uroporphyrinogen III <=> Coproporphyrinogen III. Uroporphyrinogen III <=> Coproporphyrinogen III + 4 CO2 (R03197, EC 4.1.1.37). Catalysed by uroporphyrinogen decarboxylase: hemE (FLA4_04120).
Step 8: Coproporphyrinogen III <=> Protoporphyrinogen IX. Coproporphyrinogen III + Oxygen <=> Protoporphyrinogen IX + 2 CO2 + 2 H2O (R03220, EC 1.3.3.3). Catalysed by coproporphyrinogen III oxidase: hemF (FLA4_04080).
Step 9: Protoporphyrinogen IX => Protoporphyrin. Reaction R03222 or R09489 or R12605.
Step 10: Protoporphyrin <=> Heme. Protoporphyrin + Fe2+ <=> Heme + 2 H+ (R00310, EC 4.98.1.1). Catalysed by protoporphyrin/coproporphyrin ferrochelatase: hemH (FLA4_04110).

[Glyoxylate cycle (module M00012, partly present)]
Step 1: Acetyl-CoA + Oxaloacetate <=> Citrate. Citrate + CoA <=> Acetyl-CoA + H2O + Oxaloacetate (R00351, EC 2.3.3.1). Catalysed by citrate synthase: gltA (FLA4_03460).
Step 2: Citrate <=> cis-Aconitate. Citrate <=> cis-Aconitate + H2O (R01325, EC 4.2.1.3). Catalysed by aconitate hydratase A / 2-methylisocitrate dehydratase: acnA (FLA4_02790).
Step 3: cis-Aconitate <=> Isocitrate. Isocitrate <=> cis-Aconitate + H2O (R01900, EC 4.2.1.3). Catalysed by aconitate hydratase A / 2-methylisocitrate dehydratase: acnA.
Step 4: Isocitrate <=> Glyoxylate. Reaction R00479.
Step 5: Acetyl-CoA + Glyoxylate => (S)-Malate. Reaction R00472 or R00473 then R10612.
Step 6: (S)-Malate <=> Oxaloacetate. (S)-Malate + NAD+ <=> Oxaloacetate + NADH + H+ (R00342, EC 1.1.1.37). Catalysed by malate dehydrogenase: mdh (FLA4_09110).

[Further reactions]
trans-Anhydromevalonate 5-phosphate <=> Isopentenyl phosphate. trans-Anhydromevalonate 5-phosphate <=> Isopentenyl phosphate + CO2 (R12895, EC 4.1.1.126). Catalysed by flavin prenyltransferase: ubiX.
Isopentenyl diphosphate <=> Dimethylallyl diphosphate (R01123, EC 5.3.3.2). Catalysed by isopentenyl-diphosphate Delta-isomerase: fni (FLA4_11010).
3-Methyl-2-oxobutanoic acid <=> L-Valine. L-Valine + 2-Oxoglutarate <=> 3-Methyl-2-oxobutanoic acid + L-Glutamate (R01214, EC 2.6.1.42). Catalysed by branched-chain amino acid aminotransferase: ilvE (FLA4_09870).
(S)-3-Methyl-2-oxopentanoic acid <=> L-Isoleucine. L-Isoleucine + 2-Oxoglutarate <=> (S)-3-Methyl-2-oxopentanoic acid + L-Glutamate (R02199, EC 2.6.1.42). Catalysed by branched-chain amino acid aminotransferase: ilvE.
Glycine <=> L-Serine. 5,10-Methylenetetrahydrofolate + Glycine + H2O <=> Tetrahydrofolate + L-Serine (R00945, EC 2.1.2.1). Catalysed by glycine hydroxymethyltransferase: glyA (FLA4_02020).
Glycine <=> Ammonia. Glycine + Tetrahydrofolate + NAD+ <=> 5,10-Methylenetetrahydrofolate + Ammonia + CO2 + NADH + H+ (R01221, EC 1.4.1.27). Catalysed by dihydrolipoyl dehydrogenase: FLA4_11060.
Demethylmenaquinol <=> Menaquinol. Demethylmenaquinol + S-Adenosyl-L-methionine <=> Menaquinol + S-Adenosyl-L-homocysteine (R09736, EC 2.1.1.163). Catalysed by demethylmenaquinone methyltransferase / 2-methoxy-6-polyprenyl-1,4-benzoquinol methylase: ubiE.
D-Mannose 6-phosphate <=> D-Mannose 1-phosphate (R01818, EC 5.4.2.8). Catalysed by phosphomannomutase: FLA4_10370.
D-Mannose 1-phosphate <=> GDP-mannose. GTP + D-Mannose 1-phosphate <=> Diphosphate + GDP-mannose (R00885, EC 2.7.7.13). Catalysed by mannose-1-phosphate guanylyltransferase: FLA4_01110.
Glycine <=> 5-Aminolevulinate. Succinyl-CoA + Glycine <=> 5-Aminolevulinate + CoA + CO2 (R00830, EC 2.3.1.37). Catalysed by 5-aminolevulinate synthase: hemA (FLA4_03430).
Anthraniloyl-CoA <=> 2-Methylquinolin-4-ol. Anthraniloyl-CoA + 2 Malonyl-CoA <=> 2-Methylquinolin-4-ol + 3 CO2 + 3 CoA (R12049, EC 2.3.1.-). Catalysed by acyl carrier protein: acpP (FLA4_02340).
Phenylpyruvate <=> L-Phenylalanine. L-Phenylalanine + 2-Oxoglutarate <=> Phenylpyruvate + L-Glutamate (R00694, EC 2.6.1.1). Catalysed by aspartate aminotransferase: aatA (FLA4_05290).
trans,trans-Farnesyl diphosphate <=> di-trans,poly-cis-Undecaprenyl diphosphate. trans,trans-Farnesyl diphosphate + 8 Isopentenyl diphosphate <=> di-trans,poly-cis-Undecaprenyl diphosphate + 8 Diphosphate (R06447, EC 2.5.1.31). Catalysed by undecaprenyl diphosphate synthase: uppS (FLA4_09840).
Malonyl-CoA <=> Dodecanoyl-[acyl-carrier protein]. Malonyl-CoA + Acetyl-CoA <=> Dodecanoyl-[acyl-carrier protein] (R11671). Catalysed by 3-oxoacyl-[acyl-carrier protein] reductase: fabG (FLA4_02330); enoyl-[acyl-carrier protein] reductase I: fabI (FLA4_08920).
L-Aspartate <=> Oxaloacetate. L-Aspartate + 2-Oxoglutarate <=> Oxaloacetate + L-Glutamate (R00355, EC 2.6.1.1). Catalysed by aspartate aminotransferase: aatA.
Pyruvate <=> Acetyl-CoA. Pyruvate + CoA + NAD+ <=> Acetyl-CoA + CO2 + NADH + H+ (R00209, EC 1.2.1.104). Catalysed by pyruvate dehydrogenase E1 component subunit alpha: pdhA (FLA4_07550); pyruvate dehydrogenase E1 component subunit beta: pdhB (FLA4_07560); dihydrolipoyl dehydrogenase: FLA4_11060; pyruvate dehydrogenase E2 component (dihydrolipoyllysine-residue acetyltransferase): pdhC (FLA4_10720).
4-Coumarate <=> 4-Hydroxystyrene. 4-Coumarate <=> 4-Hydroxystyrene + CO2 (R02952, EC 4.1.1.102). Catalysed by flavin prenyltransferase: ubiX.
L-Tyrosine <=> 3-(4-Hydroxyphenyl)pyruvate. L-Tyrosine + 2-Oxoglutarate <=> 3-(4-Hydroxyphenyl)pyruvate + L-Glutamate (R00734, EC 2.6.1.1). Catalysed by aspartate aminotransferase: aatA.
Dimethylallyl diphosphate <=> tRNA containing 6-isopentenyladenosine. Dimethylallyl diphosphate + tRNA adenine <=> Diphosphate + tRNA containing 6-isopentenyladenosine (R01122, EC 2.5.1.75). Catalysed by tRNA dimethylallyltransferase: miaA (FLA4_10360).
2-Oxoglutarate <=> Succinyl-CoA. 2-Oxoglutarate + CoA + NAD+ <=> Succinyl-CoA + CO2 + NADH + H+ (R08549, EC 1.2.1.105). Catalysed by 2-oxoglutarate dehydrogenase E1 component: sucA (FLA4_06480); dihydrolipoyl dehydrogenase: FLA4_11060; 2-oxoglutarate dehydrogenase E2 component (dihydrolipoamide succinyltransferase): sucB (FLA4_06490).
Uroporphyrinogen I <=> Coproporphyrinogen I. Uroporphyrinogen I <=> Coproporphyrinogen I + 4 CO2 (R04972, EC 4.1.1.37). Catalysed by uroporphyrinogen decarboxylase: hemE.
Heme <=> Heme O. Heme + H2O + trans,trans-Farnesyl diphosphate <=> Heme O + Diphosphate (R07411, EC 2.5.1.141). Catalysed by heme o synthase: ctaB (FLA4_08660).
Heme O <=> Heme A. Heme O + H2O + 2 Acceptor <=> Heme A + 2 Reduced acceptor (R07412, EC 1.17.99.9). Catalysed by heme a synthase: ctaA (FLA4_07510).
2-Oxo-5-methylthiopentanoic acid <=> Homomethionine. 2-Oxo-5-methylthiopentanoic acid + L-Amino acid <=> Homomethionine + 2-Oxo acid (R08622, EC 2.6.1.-). Catalysed by branched-chain amino acid aminotransferase: ilvE.
Phosphatidylserine <=> Phosphatidylethanolamine. Phosphatidylserine <=> Phosphatidylethanolamine + CO2 (R02055, EC 4.1.1.65). Catalysed by phosphatidylserine decarboxylase: psd (FLA4_07320).
Phosphatidylethanolamine <=> Phosphatidate. Phosphatidylethanolamine + H2O <=> Ethanolamine + Phosphatidate (R02051, EC 3.1.4.4). Catalysed by phospholipase D: pld (FLA4_03140).
Phosphatidate <=> CDP-diacylglycerol. CTP + Phosphatidate <=> Diphosphate + CDP-diacylglycerol (R01799, EC 2.7.7.41). Catalysed by phosphatidate cytidylyltransferase: cdsA (FLA4_09830).
Phosphatidylcholine <=> Phosphatidate. Phosphatidylcholine + H2O <=> Phosphatidate + Choline (R01310, EC 3.1.4.4). Catalysed by phospholipase D: pld.
ADP <=> ATP. ATP + NDP <=> ADP + Nucleoside triphosphate (R00331, EC 2.7.4.6). Catalysed by nucleoside-diphosphate kinase: ndk (FLA4_04960).
2-Polyprenyl-6-methoxyphenol <=> 2-Polyprenyl-6-methoxy-1,4-benzoquinone. 2-Polyprenyl-6-methoxyphenol + Oxygen <=> 2-Polyprenyl-6-methoxy-1,4-benzoquinone + H2O (R08773, EC 1.14.13.-). Catalysed by 2-octaprenyl-6-methoxyphenol hydroxylase: FLA4_11860.
2-Polyprenyl-6-methoxy-1,4-benzoquinone <=> 2-Polyprenyl-3-methyl-6-methoxy-1,4-benzoquinone. 2-Polyprenyl-6-methoxy-1,4-benzoquinone + S-Adenosyl-L-methionine <=> 2-Polyprenyl-3-methyl-6-methoxy-1,4-benzoquinone + S-Adenosyl-L-homocysteine (R08774). Catalysed by demethylmenaquinone methyltransferase / 2-methoxy-6-polyprenyl-1,4-benzoquinol methylase: ubiE.
D-Ribose 5-phosphate <=> D-Ribulose 5-phosphate (R01056, EC 5.3.1.6). Catalysed by ribose 5-phosphate isomerase B: FLA4_08030.
2-Oxoadipate <=> Glutaryl-CoA. 2-Oxoadipate + CoA + NAD+ <=> Glutaryl-CoA + CO2 + NADH + H+ (R01933, EC 1.2.1.-). Catalysed by dihydrolipoyl dehydrogenase: FLA4_11060; 2-oxoglutarate dehydrogenase E2 component (dihydrolipoamide succinyltransferase): sucB.
Propanoyl-CoA <=> (S)-Methylmalonyl-CoA. ATP + Propanoyl-CoA + HCO3- <=> ADP + Orthophosphate + (S)-Methylmalonyl-CoA (R01859, EC 6.4.1.3). Catalysed by propionyl-CoA carboxylase beta subunit: FLA4_00340.
Isocitrate <=> Oxalosuccinate. Isocitrate + NADP+ <=> Oxalosuccinate + NADPH + H+ (R01899, EC 1.1.1.42). Catalysed by isocitrate dehydrogenase: icd (FLA4_07610).
Oxalosuccinate <=> 2-Oxoglutarate. Oxalosuccinate <=> 2-Oxoglutarate + CO2 (R00268, EC 1.1.1.42). Catalysed by isocitrate dehydrogenase: icd.
(S)-Malate <=> Fumarate. (S)-Malate <=> Fumarate + H2O (R01082, EC 4.2.1.2). Catalysed by fumarate hydratase, class II: fumC (FLA4_00870).
Succinate <=> Succinyl-CoA. ATP + Succinate + CoA <=> ADP + Orthophosphate + Succinyl-CoA (R00405, EC 6.2.1.5). Catalysed by succinyl-CoA synthetase alpha subunit: sucD (FLA4_09910); succinyl-CoA synthetase beta subunit: sucC (FLA4_09920).
Succinate <=> Fumarate. Quinone + Succinate <=> Hydroquinone + Fumarate (R02164, EC 1.3.5.1). Catalysed by succinate dehydrogenase flavoprotein subunit: sdhA (FLA4_05800); succinate dehydrogenase iron-sulfur subunit: sdhB (FLA4_04800); succinate dehydrogenase cytochrome b subunit: sdhC (FLA4_05780); succinate dehydrogenase membrane anchor subunit: sdhD (FLA4_05790).
Fe-coproporphyrin III <=> Coproporphyrin III. Fe-coproporphyrin III + 2 H+ <=> Coproporphyrin III + Fe2+ (R11329, EC 4.99.1.9). Catalysed by protoporphyrin/coproporphyrin ferrochelatase: hemH.
AMP <=> ADP. ATP + AMP <=> 2 ADP (R00127, EC 2.7.4.3). Catalysed by adenylate kinase: adk (FLA4_00610).
L-Leucine <=> 4-Methyl-2-oxopentanoate. L-Leucine + 2-Oxoglutarate <=> 4-Methyl-2-oxopentanoate + L-Glutamate (R01090, EC 2.6.1.42). Catalysed by branched-chain amino acid aminotransferase: ilvE.
Apo-[acyl-carrier protein] <=> Acyl-carrier protein. CoA + Apo-[acyl-carrier protein] <=> Adenosine 3',5'-bisphosphate + Acyl-carrier protein (R01625, EC 2.7.8.7). Catalysed by holo-[acyl-carrier protein] synthase: acpS (FLA4_12170).
1-(5-Phospho-D-ribosyl)-5-amino-4-imidazolecarboxylate <=> 1-(5'-Phosphoribosyl)-5-amino-4-(N-succinocarboxamide)-imidazole. ATP + 1-(5-Phospho-D-ribosyl)-5-amino-4-imidazolecarboxylate + L-Aspartate <=> ADP + Orthophosphate + 1-(5'-Phosphoribosyl)-5-amino-4-(N-succinocarboxamide)-imidazole (R04591, EC 6.3.2.6). Catalysed by phosphoribosylaminoimidazole-succinocarboxamide synthase: purC (FLA4_07040).
2-Octaprenyl-6-methoxy-1,4-benzoquinone <=> 2-Octaprenyl-3-methyl-6-methoxy-1,4-benzoquinone. 2-Octaprenyl-6-methoxy-1,4-benzoquinone + S-Adenosyl-L-methionine <=> 2-Octaprenyl-3-methyl-6-methoxy-1,4-benzoquinone + S-Adenosyl-L-homocysteine (R04990). Catalysed by demethylmenaquinone methyltransferase / 2-methoxy-6-polyprenyl-1,4-benzoquinol methylase: ubiE.
2-Octaprenyl-3-methyl-5-hydroxy-6-methoxy-1,4-benzoquinone <=> Ubiquinone-8. 2-Octaprenyl-3-methyl-5-hydroxy-6-methoxy-1,4-benzoquinone + S-Adenosyl-L-methionine <=> Ubiquinone-8 + S-Adenosyl-L-homocysteine (R05614, EC 2.1.1.64). Catalysed by 2-polyprenyl-6-hydroxyphenyl methylase / 3-demethylubiquinone-9 3-methyltransferase: ubiG.
Enzyme N6-(dihydrolipoyl)lysine + NAD+ <=> Enzyme N6-(lipoyl)lysine + NADH + H+ (R07618, EC 1.8.1.4). Catalysed by dihydrolipoyl dehydrogenase: FLA4_11060.

[Other genes on the map]
ppdK (FLA4_10530): pyruvate, orthophosphate dikinase [K01006; EC 2.7.9.1]

[Related pathways]
Glycolysis / Gluconeogenesis; Citrate cycle (TCA cycle); Pentose phosphate pathway; Ubiquinone and other terpenoid-quinone biosynthesis; Arginine biosynthesis; Purine metabolism; Alanine, aspartate and glutamate metabolism; Glycine, serine and threonine metabolism; Monobactam biosynthesis; Cysteine and methionine metabolism; Valine, leucine and isoleucine degradation; Valine, leucine and isoleucine biosynthesis; Lysine biosynthesis; Phenylalanine, tyrosine and tryptophan biosynthesis; Cyanoamino acid metabolism; Starch and sucrose metabolism; Streptomycin biosynthesis; Glycerophospholipid metabolism; Glyoxylate and dicarboxylate metabolism; Butanoate metabolism; Pantothenate and CoA biosynthesis; Porphyrin metabolism; Terpenoid backbone biosynthesis
